One subsystem of Path2Models BMID000000142330, a genome-scale metabolic model of Bacillus thuringiensis MC28: 22 reactions and 15 genes.
The model assigns no subsystems; reactions are grouped by the KEGG pathway of their KEGG reaction, so a group may be only a fragment of its pathway. Arrows are two-way because the pipeline did not curate directions.

1. 5,10-Methylenetetrahydrofolate:dUMP C-methyltransferase, EC 2.1.1.45
   (6R)-5,10-methylenetetrahydrofolate + dUMP <=> dTMP + dihydrofolate(2-)  (intracellular)
   Genes: MC28_1411
   KEGG R02101

2. 5,6,7,8-tetrahydrofolate:NAD+ oxidoreductase, EC 1.5.1.3
   H(+) + NADH(2-) + dihydrofolate(2-) <=> (6S)-5,6,7,8-tetrahydrofolate + NAD(+)  (intracellular)
   Genes: MC28_1412
   KEGG R00936

3. dihydrofolate:NAD+ oxidoreductase, EC 1.5.1.3
   H(+) + NADH(2-) + folate <=> dihydrofolate(2-) + NAD(+)  (intracellular)
   Genes: MC28_1412
   KEGG R02235

4. 5,6,7,8-tetrahydrofolate:NADP+ oxidoreductase, EC 1.5.1.3
   H(+) + dihydrofolate(2-) + NADPH <=> NADP(+) + (6S)-5,6,7,8-tetrahydrofolate  (intracellular)
   Genes: MC28_1412
   KEGG R00939

5. dihydrofolate:NADP+ oxidoreductase, EC 1.5.1.3
   H(+) + NADPH + folate <=> dihydrofolate(2-) + NADP(+)  (intracellular)
   Genes: MC28_1412
   KEGG R02236

6. 5,10-methylenetetrahydrofolate:NADP+ oxidoreductase, EC 1.5.1.5
   (6R)-5,10-methylenetetrahydrofolate + NADP(+) <=> (6R)-5,10-methenyltetrahydrofolate + NADPH  (intracellular)
   Genes: MC28_3473
   KEGG R01220

7. R04326, EC 2.1.2.2
   H2O + N(1)-(5-phospho-D-ribosyl)glycinamide(1-) + (6R)-5,10-methenyltetrahydrofolate <=> 2 H(+) + N(2)-formyl-N(1)-(5-phospho-D-ribosyl)glycinamide(2-) + (6S)-5,6,7,8-tetrahydrofolate  (intracellular)
   Genes: MC28_5012
   KEGG R04326

8. 10-Formyltetrahydrofolate:5'-phosphoribosylglycinamide formyltransferase, EC 2.1.2.2
   H(+) + N(2)-formyl-N(1)-(5-phospho-D-ribosyl)glycinamide(2-) + (6S)-5,6,7,8-tetrahydrofolate <=> 10-formyltetrahydrofolate(2-) + N(1)-(5-phospho-D-ribosyl)glycinamide(1-)  (intracellular)
   Genes: MC28_5012 or MC28_1323 or MC28_5013
   KEGG R04325

9. 10-Formyltetrahydrofolate:5'-phosphoribosyl-5-amino-4-imidazolecarboxamide formyltransferase, EC 2.1.2.3
   10-formyltetrahydrofolate(2-) + 5-amino-1-(5-phospho-D-ribosyl)imidazole-4-carboxamide(2-) <=> 5-formamido-1-(5-phospho-D-ribosyl)imidazole-4-carboxamide(2-) + (6S)-5,6,7,8-tetrahydrofolate  (intracellular)
   Genes: MC28_5013 or MC28_1323 or MC28_5012
   KEGG R04560

10. 5,10-Methylenetetrahydrofolate:glycine hydroxymethyltransferase, EC 2.1.2.1
   (6R)-5,10-methylenetetrahydrofolate + H2O + glycine <=> L-serine + (6S)-5,6,7,8-tetrahydrofolate  (intracellular)
   Genes: MC28_4553 or MC28_3519
   KEGG R00945

11. S-aminomethyldihydrolipoylprotein:(6S)-tetrahydrofolate aminomethyltransferase (ammonia-forming), EC 2.1.2.10
   NH4(+) + dihydrolipoylprotein + (6R)-5,10-methylenetetrahydrofolate <=> (6S)-5,6,7,8-tetrahydrofolate + S(8)-aminomethyldihydrolipoylprotein  (intracellular)
   Genes: MC28_3519 or MC28_4553
   KEGG R04125

12. 5-Methyltetrahydrofolate:L-homocysteine S-methyltransferase, EC 2.1.1.13, 2.1.1.14
   L-methionine zwitterion + (6S)-5,6,7,8-tetrahydrofolate <=> homocysteine zwitterion + 5-methyltetrahydrofolate(2-)  (intracellular)
   Genes: MC28_3546 or MC28_3293 or MC28_3547 or MC28_G064
   KEGG R00946

13. 10-Formyltetrahydrofolate:L-methionyl-tRNA N-formyltransferase, EC 2.1.2.9
   (6S)-5,6,7,8-tetrahydrofolate + N-formylmethionyl-tRNA(fMet) <=> 10-formyltetrahydrofolate(2-) + Met-tRNA(Met)  (intracellular)
   Genes: MC28_3089
   KEGG R03940

14. 5,10-Methenyltetrahydrofolate 5-hydrolase (decyclizing), EC 3.5.4.9, 6.3.4.3
   H2O + (6R)-5,10-methenyltetrahydrofolate <=> H(+) + 10-formyltetrahydrofolate(2-)  (intracellular)
   Genes: MC28_3473
   KEGG R01655

15. Formate:tetrahydrofolate ligase (ADP-forming), EC 3.5.4.9, 6.3.4.3
   ATP + formate + (6S)-5,6,7,8-tetrahydrofolate <=> 10-formyltetrahydrofolate(2-) + ADP + phosphate  (intracellular)
   Genes: MC28_1323 or MC28_5012 or MC28_5013
   KEGG R00943

16. 5,6,7,8-tetrahydrofolate:NAD+ oxidoreductase, EC 1.5.1.3
   2 H(+) + 2 NADH(2-) + folate <=> (6S)-5,6,7,8-tetrahydrofolate + 2 NAD(+)  (intracellular)
   Genes: MC28_1412
   KEGG R00937

17. 5,10-methylenetetrahydrofolate:NAD+ oxidoreductase, EC 1.5.1.15, 1.5.1.5
   (6R)-5,10-methylenetetrahydrofolate + NAD(+) <=> NADH(2-) + (6R)-5,10-methenyltetrahydrofolate  (intracellular)
   Genes: MC28_3473
   KEGG R01218

18. 5-Formyltetrahydrofolate cyclo-ligase (ADP-forming), EC 6.3.3.2
   H(+) + ATP + 5-Formyltetrahydrofolate <=> H(+) + (6R)-5,10-methenyltetrahydrofolate + ADP + phosphate  (intracellular)
   Genes: MC28_3558
   KEGG R02301

19. S-Aminomethyldihydrolipoylprotein:(6S)-tetrahydrofolate aminomethyltransferase (ammonia-forming), EC 2.1.2.10
   H2O + (6R)-5,10-methenyltetrahydrofolate <=> H(+) + 5-Formyltetrahydrofolate  (intracellular)
   Genes: MC28_3519
   KEGG R02300

20. 5,6,7,8-tetrahydrofolate:NADP+ oxidoreductase, EC 1.5.1.3
   2 H(+) + 2 NADPH + folate <=> 2 NADP(+) + (6S)-5,6,7,8-tetrahydrofolate  (intracellular)
   Genes: MC28_1412
   KEGG R00940

21. 5-Formiminotetrahydrofolate:L-glutamate N-formiminotransferase, EC 2.1.2.5, 4.3.1.4
   L-glutamate + 5-formimidoyltetrahydrofolate(2-) <=> N-formimidoyl-L-glutamate(1-) + (6S)-5,6,7,8-tetrahydrofolate  (intracellular)
   Genes: MC28_2793
   KEGG R02287

22. 5,10-Methylenetetrahydrofolate:D-alanine 2-hydroxymethyltransferase, EC 2.1.2.7
   D-alanine zwitterion + (6R)-5,10-methylenetetrahydrofolate + H2O <=> 2-methylserine zwitterion + (6S)-5,6,7,8-tetrahydrofolate  (intracellular)
   Genes: MC28_3519 or MC28_4553
   KEGG R01225

Genes: MC28_5012, MC28_1323, MC28_5013, MC28_1411, MC28_4553, MC28_3519, MC28_3546, MC28_3293, MC28_3547, MC28_G064, MC28_1412, MC28_3473, MC28_3558, MC28_3089, MC28_2793

Subsystem: One carbon pool by folate